One subsystem of AGORA2 Enterococcus faecium 7330519 3, a genome-scale metabolic model of Enterococcus faecium 7330519 3, version 2.01: 4 reactions and 7 genes.

1. Ferroxidase, EC 1.16.3.1
   4 Fe2+ + 4 H+ + O2 => 4 Fe3+ + 2 H2O  (cytosol)
   Genes: SE9_RS05545 or SE9_RS04610 or SE9_RS12030

2. GTP diphosphokinase, EC 2.7.6.5
   ATP + GTP => AMP + Guanosine 3-diphosphate 5-triphosphate + H+  (cytosol)
   Genes: (SE9_RS16405 or SE9_RS13865) or SE9_RS13760

3. Riboflavin Kinase, EC 2.7.1.26
   ATP + Riboflavin => ADP + FMN + H+  (cytosol)
   Genes: 1157421.3.745_17_19.peg

4. FMN Adenylyltransferase, EC 2.7.7.2
   ATP + FMN + H+ => FAD + Diphosphate  (cytosol)
   Genes: 1157421.3.745_17_19.peg

Genes: SE9_RS05545, SE9_RS04610, SE9_RS12030, 1157421.3.745_17_19.peg, SE9_RS16405, SE9_RS13865, SE9_RS13760

Subsystem: Vitamin B2 metabolism